One subsystem of E. coli iJR904 (bioasp/meneco-pp), a genome-scale metabolic model of an organism or community that the file does not name: 9 reactions.
The model file names no subsystems; reactions are grouped by the subsystem or pathway that their identifiers have in BiGG, VMH, KEGG or MetaCyc, so a group may be only a fragment of its pathway.

reaction | equation | compartment | EC | gene rule | PMID
Glycolaldehyde dehydrogenase | Glycolaldehyde + H2O + NAD+ -> 2 H+ + Glycolate C2H3O3 + NADH | cytosol | 1.2.1.21 | - | -
Aminomethyltransferase | 5-Formyltetrahydrofolate + H+ -> 5,10-Methenyltetrahydrofolate + H2O | cytosol | 2.1.2.10 | - | -
Methenyltetrahydrofolate cyclohydrolase | H2O + 5,10-Methenyltetrahydrofolate <-> 10-Formyltetrahydrofolate + H+ | cytosol | 1.5.1.15, 3.5.4.9 | - | -
Formyltetrahydrofolate deformylase | 10-Formyltetrahydrofolate + H2O -> H+ + 5,6,7,8-Tetrahydrofolate + Formate | cytosol | 3.5.1.10 | - | -
Formate-tetrahydrofolate ligase | ATP C10H12N5O13P3 + Formate + 5,6,7,8-Tetrahydrofolate -> ADP C10H12N5O10P2 + 10-Formyltetrahydrofolate + Phosphate | cytosol | 6.3.4.3 | - | -
Glycine Cleavage System | Glycine + NAD+ + 5,6,7,8-Tetrahydrofolate -> CO2 + 5,10-Methylenetetrahydrofolate + Ammonium + NADH | cytosol | 1.4.4.2, 1.8.1.4, 2.1.2.10 | - | -
Methylenetetrahydrofolate dehydrogenase (NADP) | 5,10-Methylenetetrahydrofolate + NADP+ <-> 5,10-Methenyltetrahydrofolate + NADPH | cytosol | 1.5.1.5 | - | -
Tetrahydrofolate aminomethyltransferase | H2O + 5,10-Methenyltetrahydrofolate -> H+ + 5-Formyltetrahydrofolate | cytosol | 2.1.2.10 | - | -
5,10-methylenetetrahydrofolate reductase (NADH) | 2 H+ + 5,10-Methylenetetrahydrofolate + NADH -> NAD+ + 5-Methyltetrahydrofolate | cytosol | 1.5.1.20 | - | -

Subsystem: Folate Metabolism